ptrich_4.1_plastid_Thylakoid_Reconstruction_ComplexFix_070224 (samseaver/RNASeq_Enzyme_Abundance): Thiamine metabolism
Organism: an organism or community that the file does not name
6 reactions and 7 genes.
The model file names no subsystems; reactions are grouped by the subsystem or pathway that their identifiers have in BiGG, VMH, KEGG or MetaCyc, so a group may be only a fragment of its pathway.

reaction | equation | compartment | EC | gene rule | PMID
rxn02484_d0: ATP:4-amino-5-hydroxymethyl-2-methylpyrimidine 5-phosphotransferase | Toxopyrimidine + ATP <-> 4-Amino-5-phosphomethyl-2-methylpyrimidine + ADP + H+ | d0 | 2.7.1.49 | Potri.003G015700 | -
rxn03108_d0: ATP:4-amino-2-methyl-5-phosphomethylpyrimidine phosphotransferase | ATP + 4-Amino-5-phosphomethyl-2-methylpyrimidine <-> ADP + 4-Amino-2-methyl-5-diphosphomethylpyrimidine | d0 | 2.7.4.7 | Potri.003G015700 and Potri.003G015700 | -
rxn02305_d0: 2-Methyl-4-amino-5-hydroxymethylpyrimidine-diphosphate:4-methyl-5- | 4-Methyl-5--2-phosphoethyl-thiazole + 4-Amino-2-methyl-5-diphosphomethylpyrimidine + H+ <-> PPi + Thiamine phosphate | d0 | 2.5.1.3 | Potri.003G015700 | -
rxn01539_d0: thiamin phosphatase, extracellular | Thiamine phosphate + H2O -> Thiamin + Phosphate + H+ | d0 | 3.1.3.-, 3.1.3.100, 3.1.3.2 | - | -
rxn03909_d0: 1-Deoxy-D-xylulose-5-phosphate pyruvate-lyase (carboxylating) | Pyruvate + H+ + Glyceraldehyde3-phosphate -> 1-deoxy-D-xylulose5-phosphate + CO2 | d0 | 2.2.1.7 | Potri.008G196500 or Potri.006G171700 or Potri.007G058500 or Potri.010G015200 | -
rxn20643_d0: 5-amino-1-(5-phospho-D-ribosyl)imidazole formate-lyase (decarboxylating, 4-amino-2-methyl-5-phosphomethylpyrimidine-forming) | S-Adenosyl-L-methionine + AIR -> CO + 5'-Deoxyadenosine + Formate + L-Methionine + H+ + 4-Amino-5-phosphomethyl-2-methylpyrimidine | d0 | 4.1.99.17 | Potri.001G249200 or Potri.009G043200 | -

Genes: Potri.003G015700, Potri.008G196500, Potri.006G171700, Potri.007G058500, Potri.010G015200, Potri.001G249200, Potri.009G043200